Viral life cycle - HIV-1 - Escherichia coli O104:H4 2009EL-2050 (EAEC)
KEGG pathway esm03250
Organism: Escherichia coli O104:H4 2009EL-2050 (EAEC) (Prokaryotes > Bacteria > Enterobacteria > Escherichia)
Derived from the reference map by orthology, which does not show that the pathway is active here.
Class: Genetic Information Processing > Information processing in viruses

Genes
* O3M_02295: peptidyl-prolyl cis-trans isomerase A (rotamase A) [K03767; EC 5.2.1.8]
